AGORA 1.03 Tropheryma whipplei str. Twist: Pentose phosphate pathway
Organism: Tropheryma whipplei str. Twist
12 reactions and 10 genes.

- beta-D-glucose 6-phosphate + NADP+ <=> 6-phospho-D-glucono-1,5-lactone + H+ + NADPH in the cytosol. beta-D-Glucose-6-phosphateNADP+ 1-oxoreductase (EC 1.1.1.363, 1.1.1.49), encoded by 203267.1.peg.343.
- D-Glucose 6-phosphate + NADP+ <=> 6-phospho-D-glucono-1,5-lactone + H+ + NADPH in the cytosol. Glucose 6-Phosphate Dehydrogenase (EC 1.1.1.363, 1.1.1.49), encoded by 203267.1.peg.343.
- 6-phospho-D-glucono-1,5-lactone + H2O => 6-Phospho-D-gluconate + H+ in the cytosol. 6-Phosphogluconolactonase (EC 3.1.1.31), encoded by 203267.1.peg.308.
- 6-Phospho-D-gluconate + NADP+ => CO2 + NADPH + D-ribulose 5-phosphate(2-) in the cytosol. Phosphogluconate Dehydrogenase (EC 1.1.1.351, 1.1.1.44), encoded by 203267.1.peg.492.
- D-ribulose 5-phosphate(2-) <=> D-xylulose 5-phosphate(2-) in the cytosol. Ribulose 5-Phosphate 3-Epimerase (EC 5.1.3.1), encoded by g.338.peg.420 or g.338.peg.753.
- alpha-D-Ribose 5-phosphate + D-xylulose 5-phosphate(2-) <=> Glyceraldehyde 3-phosphate + Sedoheptulose 7-phosphate in the cytosol. Transketolase (EC 2.2.1.1), encoded by 203267.1.peg.340.
- Glyceraldehyde 3-phosphate + Sedoheptulose 7-phosphate <=> D-Erythrose 4-phosphate + D-Fructose 6-phosphate in the cytosol. Transaldolase (EC 2.2.1.2), encoded by 203267.1.peg.341.
- D-Erythrose 4-phosphate + D-xylulose 5-phosphate(2-) <=> D-Fructose 6-phosphate + Glyceraldehyde 3-phosphate in the cytosol. Transketolase (EC 2.2.1.1), encoded by 203267.1.peg.340.
- alpha-D-Ribose 5-phosphate <=> D-ribulose 5-phosphate(2-) in the cytosol. Ribose-5-Phosphate Isomerase (EC 5.3.1.6), encoded by 203267.1.peg.397.
- 6-Phospho-D-gluconate + NAD+ => CO2 + NADH + D-ribulose 5-phosphate(2-) in the cytosol. phosphogluconate dehydrogenase, NAD-dependent, encoded by g.338.peg.656.
- ATP + alpha-D-Ribose 5-phosphate <=> AMP + H+ + 5-Phospho-alpha-D-ribose 1-diphosphate in the cytosol. Phosphoribosylpyrophosphate Synthetase (EC 2.7.6.1), encoded by g.338.peg.768.
- ATP + L-Ribulose => ADP + H+ + L-Ribulose 5-phosphate in the cytosol. L-ribulokinase (L-ribulose) (EC 2.7.1.16), no gene assigned.

Genes: 203267.1.peg.343, 203267.1.peg.492, g.338.peg.656, 203267.1.peg.308, g.338.peg.768, g.338.peg.420, g.338.peg.753, 203267.1.peg.397, 203267.1.peg.341, 203267.1.peg.340